Achromobacter xylosoxidans GCA_008631215.1 (cristalzucsd/Achromobacter_xylosoxidans): Oxidative Phosphorylation
Organism: Achromobacter xylosoxidans
31 reactions and 74 genes.
The model file names no subsystems; reactions are grouped by the subsystem or pathway that their identifiers have in BiGG, VMH, KEGG or MetaCyc, so a group may be only a fragment of its pathway.

- Glycerol 3-phosphate + Ubiquinone-8 -> Dihydroxyacetone phosphate + Ubiquinol-8 in the cytoplasm. Glycerol-3-phosphate dehydrogenase (ubiquinone-8), encoded by G_KAA5924794__46__1 or G_KAA5925716__46__1. Rhea 28753, 28752; MetaNetX MNXR99880.
- H+ + Oxidized thioredoxin + NADPH -> NADP+ + Reduced thioredoxin in the cytoplasm. Thioredoxin reductase (NADPH) (EC 1.8.1.9, 1.6.4.5), encoded by G_KAA5919939__46__1 or G_KAA5921698__46__1 or G_KAA5924811__46__1 or G_KAA5924841__46__1. KEGG R02016; MetaNetX MNXR104766.
- H+ + Ubiquinone-8 + NADH -> NAD+ + Ubiquinol-8 in the cytoplasm. NADH dehydrogenase (ubiquinone-8 ), encoded by G_KAA5923006__46__1 or (G_KAA5921585__46__1 and G_KAA5921584__46__1 and G_KAA5921583__46__1 and G_KAA5921582__46__1 and G_KAA5921581__46__1 and G_KAA5921580__46__1 and G_KAA5921579__46__1 and G_KAA5921578__46__1 and G_KAA5921577__46__1 and G_KAA5921576__46__1 and G_KAA5921575__46__1 and G_KAA5921574__46__1 and G_KAA5921573__46__1). Rhea 29109, 29107; MetaNetX MNXR101872.
- 2 H+ [periplasm] + NADP+ [cytoplasm] + NADH [cytoplasm] -> 2 H+ [cytoplasm] + NAD+ [cytoplasm] + NADPH [cytoplasm]. NAD(P) transhydrogenase (periplasm) (EC 1.6.1.1), encoded by G_KAA5921212__46__1 and G_KAA5921214__46__1. MetaNetX MNXR104805.
- 4 H+ [periplasm] + ADP [cytoplasm] + Phosphate [cytoplasm] <-> 3 H+ [cytoplasm] + ATP [cytoplasm] + H2O [cytoplasm]. ATP synthase (four protons for one ATP) (periplasm) (EC 3.6.3.14), encoded by G_KAA5919338__46__1 and G_KAA5919338__46__1 and G_KAA5919338__46__1 and G_KAA5919335__46__1 and G_KAA5919334__46__1 and G_KAA5919334__46__1 and (G_KAA5919332__46__1 or G_KAA5919332__46__1) and G_KAA5919331__46__1. MetaNetX MNXR96136.
- 2 H+ [cytoplasm] + 0.5 O2 [cytoplasm] + Ubiquinol-8 [cytoplasm] -> 2 H+ [periplasm] + H2O [cytoplasm] + Ubiquinone-8 [cytoplasm]. Cytochrome oxidase bd (ubiquinol-8: 2 protons) (periplasm), encoded by (G_KAA5921872__46__1 or G_KAA5922895__46__1 or G_KAA5922605__46__1) and (G_KAA5921871__46__1 or G_KAA5922894__46__1 or G_KAA5922606__46__1) and G_KAA5922607__46__1. MetaNetX MNXR97031.
- Ubiquinone-8 + L-Lactate -> Ubiquinol-8 + Pyruvate in the cytoplasm. L-Lactate dehydrogenase (ubiquinone) (EC 1.1.2.3), encoded by G_KAA5919663__46__1 or G_KAA5924458__46__1 or G_KAA5924974__46__1 or G_KAA5925539__46__1 or G_KAA5922776__46__1 or G_KAA5922579__46__1. MetaNetX MNXR101273.
- H2O + Ubiquinone-8 + Pyruvate -> Acetate + Ubiquinol-8 + CO2 in the cytoplasm. Pyruvate oxidase, encoded by G_KAA5923089__46__1. Rhea 29168, 29170; MetaNetX MNXR103067.
- H+ + Ubiquinone-8 + NADPH -> Ubiquinol-8 + NADP+ in the cytoplasm. NADPH Quinone Reductase (Ubiquinone-8), encoded by G_KAA5921575__46__1 or G_KAA5924826__46__1 or G_KAA5921573__46__1 or G_KAA5921574__46__1. Rhea 29114, 29112; MetaNetX MNXR101891.
- ATP + Diphosphate -> Inorganic triphosphate + ADP in the cytoplasm. Polyphosphate kinase, encoded by G_KAA5920469__46__1.
- Phosphate + ATP -> ADP + Diphosphate in the cytoplasm. Polyphosphate kinase, encoded by G_KAA5920469__46__1.
- 2 O2 + Ubiquinol-8 -> 2 H+ + 2 Superoxide anion + Ubiquinone-8 in the cytoplasm. Quinol monooxygenase (Ubiquinol-8), no gene assigned. Rhea 29176, 29178; MetaNetX MNXR103392.
- 2 H+ [cytoplasm] + Ubiquinone-8 [cytoplasm] + Hydrogen [cytoplasm] -> 2 H+ [periplasm] + Ubiquinol-8 [cytoplasm]. Hydrogenase (ubiquinone-8: 2 protons) (periplasm), encoded by G_KAA5921585__46__1 or G_KAA5921585__46__1. Rhea 29062, 29061; MetaNetX MNXR100753.
- 4 H+ [cytoplasm] + Ubiquinone-8 [cytoplasm] + NADH [cytoplasm] -> 3 H+ [periplasm] + NAD+ [cytoplasm] + Ubiquinol-8 [cytoplasm]. NADH dehydrogenase (ubiquinone-8 & 3 protons) (periplasm) (EC 1.6.5.3), encoded by G_KAA5918755__46__1. MetaNetX MNXR101864.
- Ubiquinone-8 + Succinate -> Ubiquinol-8 + Fumarate in the cytoplasm. Succinate dehydrogenase (irreversible), encoded by G_KAA5918660__46__1 and G_KAA5918659__46__1 and G_KAA5918662__46__1 and G_KAA5918661__46__1 and G_KAA5918658__46__1 and G_KAA5922712__46__1. Rhea 29190, 29189; MetaNetX MNXR99641.
- NAD+ + NADPH -> NADP+ + NADH in the cytoplasm. NAD transhydrogenase (EC 1.6.1.3, 1.6.1.2, 1.6.1.1), encoded by G_KAA5921212__46__1 and G_KAA5921213__46__1 and G_KAA5921214__46__1. Rhea 11692, 11695; KEGG R00112; MetaNetX MNXR101898.
- 2 H+ [cytoplasm] + Formate [periplasm] + Ubiquinone-8 [cytoplasm] -> H+ [periplasm] + Ubiquinol-8 [cytoplasm] + CO2 [periplasm]. Formate dehydrogenase (quinone-8) (periplasm), encoded by G_KAA5919910__46__1 and (G_KAA5919911__46__1 or G_KAA5919911__46__1) and G_KAA5919912__46__1. Rhea 29077, 29075; MetaNetX MNXR99478.
- Crotonobetaine + ATP + CoA -> ADP + Phosphate + Crotonobetainyl-CoA in the cytoplasm. Crotonobetaine-CoA Ligase, encoded by G_KAA5925136__46__1. Rhea 30081, 30079; MetaNetX MNXR96937.
- L-Carnitinyl-CoA <-> H2O + Crotonobetainyl-CoA in the cytoplasm. Carnityl-CoA dehydratse (EC 4.2.1.149), encoded by G_KAA5921975__46__1. Rhea 28339, 28341; KEGG R10675; MetaNetX MNXR96900.
- ATP + D-Carnitine + CoA -> ADP + Phosphate + D-carnitinyl-CoA in the cytoplasm. D-Carnitine-CoA Ligase, encoded by G_KAA5925136__46__1. Rhea 30544, 30543; MetaNetX MNXR96901.
- L-Carnitinyl-CoA <-> D-carnitinyl-CoA in the cytoplasm. Carnitine-CoA racemase (EC 5.1.1), encoded by G_KAA5921975__46__1. Rhea 30541, 30542; MetaNetX MNXR96896.
- ATP + L-Carnitine + CoA -> ADP + Phosphate + L-Carnitinyl-CoA in the cytoplasm. Carnitine-CoA Ligase, encoded by G_KAA5925136__46__1. MetaNetX MNXR96895.
- H2O [periplasm] + D-Glucose [periplasm] + Ubiquinone-8 [cytoplasm] -> H+ [periplasm] + D-Gluconate [periplasm] + Ubiquinol-8 [cytoplasm]. Glucose dehydrogenase (ubiquinone-8 as acceptor) (periplasm), encoded by G_KAA5924963__46__1. MetaNetX MNXR100177.
- Ubiquinone-8 + D-Lactate -> Ubiquinol-8 + Pyruvate in the cytoplasm. D-lactate dehydrogenase, encoded by G_KAA5922958__46__1. Rhea 29081, 29080; MetaNetX MNXR101039.
- 4 H+ [cytoplasm] + 0.5 O2 [cytoplasm] + Ubiquinol-8 [cytoplasm] -> 4 H+ [periplasm] + H2O [cytoplasm] + Ubiquinone-8 [cytoplasm]. Cytochrome oxidase bo3 (ubiquinol-8: 4 protons) (periplasm), encoded by (G_KAA5923216__46__1 or G_KAA5923148__46__1) and (G_KAA5923217__46__1 or G_KAA5923217__46__1 or G_KAA5923149__46__1) and (G_KAA5923215__46__1 or G_KAA5923147__46__1) and (G_KAA5923146__46__1 or G_KAA5923214__46__1). MetaNetX MNXR97036.
- 5 H+ + 3 NADH + Nitrite -> 3 NAD+ + Ammonium + 2 H2O in the cytoplasm. Nitrite Reductase (NADH) (EC 1.7.1.4, 1.7.1.15), encoded by G_KAA5923127__46__1 and G_KAA5923126__46__1. Rhea 24629, 24628; KEGG R00787; MetaNetX MNXR102062.
- 2 H+ [cytoplasm] + 2-Demethylmenaquinone 8 [cytoplasm] + Hydrogen [cytoplasm] -> 2 H+ [periplasm] + 2-Demethylmenaquinol 8 [cytoplasm]. Hydrogenase (Demethylmenaquinone-8: 2 protons) (periplasm) (EC 1.18.99.1), encoded by G_KAA5924474__46__1. MetaNetX MNXR100755.
- 2-Demethylmenaquinol 8 + Dimethyl sulfoxide -> 2-Demethylmenaquinone 8 + H2O + Dimethyl sulfide in the cytoplasm. Dimethyl sulfoxide reductase (Demethylmenaquinol 8), encoded by G_KAA5924474__46__1 and G_KAA5924475__46__1 and G_KAA5924476__46__1. Rhea 30589, 30587; MetaNetX MNXR97531.
- Glycerol 3-phosphate + 2-Demethylmenaquinone 8 -> Dihydroxyacetone phosphate + 2-Demethylmenaquinol 8 in the cytoplasm. Glycerol-3-phosphate dehydrogenase (demethylmenaquinone-8) (EC 1.1.99.5), encoded by G_KAA5922616__46__1. MetaNetX MNXR99882.
- Dimethyl sulfoxide [periplasm] + 2-Demethylmenaquinol 8 [cytoplasm] -> H2O [periplasm] + Dimethyl sulfide [periplasm] + 2-Demethylmenaquinone 8 [cytoplasm]. Dimethyl sulfoxide reductase (Demethylmenaquinol 8) (periplasm), encoded by G_KAA5924471__46__1 and G_KAA5924472__46__1. MetaNetX MNXR97532.
- H+ [periplasm] + Trimethylamine N-oxide [periplasm] + 2-Demethylmenaquinol 8 [cytoplasm] -> H2O [periplasm] + Trimethylamine [periplasm] + 2-Demethylmenaquinone 8 [cytoplasm]. Trimethylamine N-oxide reductase (demethylmenaquinol 8) (periplasm), encoded by G_KAA5924472__46__1 and G_KAA5924471__46__1. MetaNetX MNXR104881.

Genes: G_KAA5924794__46__1, G_KAA5925716__46__1, G_KAA5921975__46__1, G_KAA5919939__46__1, G_KAA5921698__46__1, G_KAA5924811__46__1, G_KAA5924841__46__1, G_KAA5923006__46__1, G_KAA5921585__46__1, G_KAA5921584__46__1, G_KAA5921583__46__1, G_KAA5921582__46__1, G_KAA5921581__46__1, G_KAA5921580__46__1, G_KAA5921579__46__1, G_KAA5921578__46__1, G_KAA5921577__46__1, G_KAA5921576__46__1, G_KAA5921575__46__1, G_KAA5921574__46__1, G_KAA5921573__46__1, G_KAA5921212__46__1, G_KAA5921214__46__1, G_KAA5919338__46__1, G_KAA5919335__46__1, G_KAA5919334__46__1, G_KAA5919332__46__1, G_KAA5919331__46__1, G_KAA5921872__46__1, G_KAA5922895__46__1, G_KAA5922605__46__1, G_KAA5921871__46__1, G_KAA5922894__46__1, G_KAA5922606__46__1, G_KAA5922607__46__1, G_KAA5919663__46__1, G_KAA5924458__46__1, G_KAA5924974__46__1, G_KAA5925539__46__1, G_KAA5922776__46__1, G_KAA5922579__46__1, G_KAA5924826__46__1, G_KAA5920469__46__1, G_KAA5924474__46__1, G_KAA5918755__46__1, G_KAA5918660__46__1, G_KAA5918659__46__1, G_KAA5918662__46__1, G_KAA5918661__46__1, G_KAA5918658__46__1, G_KAA5922712__46__1, G_KAA5921213__46__1, G_KAA5919910__46__1, G_KAA5919911__46__1, G_KAA5919912__46__1, G_KAA5922616__46__1, G_KAA5925136__46__1, G_KAA5924963__46__1, G_KAA5922958__46__1, G_KAA5923216__46__1, G_KAA5923148__46__1, G_KAA5923217__46__1, G_KAA5923149__46__1, G_KAA5923215__46__1, G_KAA5923147__46__1, G_KAA5923146__46__1, G_KAA5923214__46__1, G_KAA5924475__46__1, G_KAA5924476__46__1, G_KAA5923089__46__1, G_KAA5924471__46__1, G_KAA5924472__46__1, G_KAA5923127__46__1, G_KAA5923126__46__1